Reactions with no subsystem in Escherichia coli (strain UM146) (part 4 of 7)
Subsystem of Path2Models BMID000000142482, a genome-scale metabolic model of Escherichia coli (strain UM146). It holds 984 reactions and 736 genes.

403. MNXR36946_i, EC 3.6.1.19
   H2O + ribonucleoside triphosphate <-> H(+) + diphosphate(3-) + a nucleoside monophosphate  (intracellular)
   Genes: MetaCyc_GI9Z_4649_MONOMER or MetaCyc_GI9Z_534_MONOMER

404. MNXR61637_i, EC 3.1.11.6
   H2O + single-stranded DNA <-> a single-stranded oligodeoxyribonucleotide + a nucleoside monophosphate  (intracellular)
   Genes: MetaCyc_GI9Z_830_MONOMER or MetaCyc_GI9Z_3039_MONOMER

405. MNXR38001_i, EC 3.1.13.5
   a tRNA precursor with a 5' extension and a short 3' extension <-> a tRNA precursor with a 5' extension + a nucleoside monophosphate  (intracellular)
   Genes: MetaCyc_GI9Z_1626_MONOMER

406. MNXR24308_i, EC 3.1.26.5
   a tRNA precursor with a 5' extension <-> a single-stranded RNA + an uncharged tRNA  (intracellular)
   Genes: MetaCyc_GI9Z_37_MONOMER or MetaCyc_GI9Z_1772_MONOMER or MetaCyc_GI9Z_3549_MONOMER or MetaCyc_GI9Z_3730_MONOMER

407. MNXR19663_i, EC 3.1.26.3
   RNase III mRNA processing substrate <-> RNase III processing product mRNA + 2 a single-stranded RNA  (intracellular)
   Genes: MetaCyc_GI9Z_37_MONOMER or MetaCyc_GI9Z_1772_MONOMER or MetaCyc_GI9Z_3549_MONOMER or MetaCyc_GI9Z_777_MONOMER

408. MNXR19665_i, EC 3.1.26.5
   a tRNA precursor with a 5' extension and a short 3' extension <-> a single-stranded RNA + a tRNA precursor with a short 3' extension  (intracellular)
   Genes: MetaCyc_GI9Z_37_MONOMER or MetaCyc_GI9Z_1772_MONOMER or MetaCyc_GI9Z_3549_MONOMER or MetaCyc_GI9Z_3730_MONOMER

409. MNXR24322_i, EC 3.1.26.12
   5S rRNA + 2 a single-stranded RNA <-> 9S rRNA  (intracellular)
   Genes: MetaCyc_GI9Z_37_MONOMER or MetaCyc_GI9Z_1772_MONOMER or MetaCyc_GI9Z_2362_MONOMER or MetaCyc_GI9Z_3549_MONOMER

410. MNXR19661_i, EC 3.1.26.12
   RNase E degradation substrate mRNA <-> a single-stranded RNA  (intracellular)
   Genes: MetaCyc_GI9Z_37_MONOMER or MetaCyc_GI9Z_1772_MONOMER or MetaCyc_GI9Z_2362_MONOMER or MetaCyc_GI9Z_3549_MONOMER

411. MNXR24323_i, EC 3.1.26.12
   RNase G degradation substrate mRNA <-> 2 a single-stranded RNA  (intracellular)
   Genes: MetaCyc_GI9Z_37_MONOMER or MetaCyc_GI9Z_1772_MONOMER or MetaCyc_GI9Z_2362_MONOMER or MetaCyc_GI9Z_3549_MONOMER

412. MNXR24321_i, EC 3.1.26.12
   RNase E mRNA processing substrate <-> RNase E processing product mRNA + a single-stranded RNA  (intracellular)
   Genes: MetaCyc_GI9Z_37_MONOMER or MetaCyc_GI9Z_1772_MONOMER or MetaCyc_GI9Z_2362_MONOMER or MetaCyc_GI9Z_3549_MONOMER

413. MNXR38000_i, EC 2.7.7.56
   ribonucleoside diphosphate + an uncharged tRNA <-> a tRNA precursor with a short 3' extension + phosphate  (intracellular)
   Genes: MetaCyc_GI9Z_208_MONOMER or MetaCyc_GI9Z_3665_MONOMER

414. MNXR38002_i, EC 3.1.13.5
   a tRNA precursor with a short 3' extension <-> an uncharged tRNA + a nucleoside monophosphate  (intracellular)
   Genes: MetaCyc_GI9Z_1626_MONOMER

415. MNXR61640_i, EC 3.1.13.5
   a nucleoside monophosphate + polynucleotide <-> a tRNA precursor  (intracellular)
   Genes: MetaCyc_GI9Z_1626_MONOMER

416. MNXR61653_i, EC 3.1.26.11
   H2O + a tRNA precursor <-> mature tRNA + a single-stranded oligoribonucleotide  (intracellular)
   Genes: MetaCyc_GI9Z_1091_MONOMER

417. MNXR24844_i, EC 2.7.7.72
   ATP + a tRNA precursor + 2 CTP(3-) <-> 3 diphosphate(3-) + a tRNA containing a 3' CCA end  (intracellular)
   Genes: MetaCyc_GI9Z_208_MONOMER

418. MNXR55353_i, EC 6.2.1.3
   diphosphate(3-) + (Z)-15-tetracosenoyl-CoA + AMP <-> CoA + ATP + nervonate  (intracellular)
   Genes: MetaCyc_GI9Z_301_MONOMER or MetaCyc_GI9Z_1625_MONOMER

419. diphosphate phosphohydrolase (MNXR4373_i), EC 3.6.1.1
   H(+) + 2 phosphate <-> diphosphate(3-) + H2O  (intracellular)
   Genes: MetaCyc_GI9Z_4276_MONOMER

420. MNXR64146_i, EC 6.2.1.-
   diphosphate(3-) + AMP + a (R)-2-hydroxy straight chain 2,3,4-saturated fatty acyl CoA <-> CoA + ATP + a (R)-2-hydroxy straight chain 2,3,4-saturated fatty acid  (intracellular)

421. MNXR63935_i, EC 2.5.1.75
   Dimethylallyl diphosphate + polynucleotide <-> diphosphate(3-) + a tRNA containing N6-dimethylallyladenosine  (intracellular)
   Genes: MetaCyc_GI9Z_4215_MONOMER

422. MNXR63932_i, EC 2.7.7.41
   H(+) + a 1,2-diacylglycerol-3-phosphate + CTP(3-) <-> diphosphate(3-) + a CDP-2,3,4-saturated-diacylglycerol  (intracellular)
   Genes: MetaCyc_GI9Z_4728_MONOMER

423. CTP:N-acylneuraminate cytidylyltransferase (MNXR57146_i), EC 2.7.7.43
   diphosphate(3-) + CMP-N-acyl-beta-neuraminate <-> N-acylneuraminate + CTP(3-)  (intracellular)
   Genes: MetaCyc_GI9Z_327_MONOMER

424. MNXR63849_i, EC 2.7.7.43
   H(+) + diphosphate(3-) + CMP-N-acetyl-beta-neuraminate <-> CTP(3-) + N-acetylneuraminate  (intracellular)
   Genes: MetaCyc_GI9Z_327_MONOMER

425. MNXR62044_i, EC 2.5.1.56
   H2O + N-acetyl-alpha-D-mannosamine + phosphoenolpyruvate <-> phosphate + N-acetylneuraminate  (intracellular)

426. MNXR61854_i, EC 4.1.3.3
   pyruvate + N-acetyl-alpha-D-mannosamine <-> N-acetylneuraminate  (intracellular)
   Genes: MetaCyc_GI9Z_57_MONOMER

427. MNXR14612_i, EC 2.7.7.48, 2.7.7.6
   diphosphate(3-) + RNA <-> RNA + ribonucleoside triphosphate  (intracellular)
   Genes: MetaCyc_GI9Z_75_MONOMER or MetaCyc_GI9Z_3270_MONOMER or MetaCyc_GI9Z_3343_MONOMER or MetaCyc_GI9Z_3344_MONOMER or MetaCyc_GI9Z_3671_MONOMER

428. MNXR17217_i, EC 2.7.7.56, 2.7.7.8
   RNA + ribonucleoside diphosphate <-> RNA + phosphate  (intracellular)
   Genes: MetaCyc_GI9Z_113_MONOMER or MetaCyc_GI9Z_208_MONOMER or MetaCyc_GI9Z_3665_MONOMER

429. MNXR61660_i, EC 3.1.27.1, 3.1.27.5
   RNA + H2O <-> a 3' phosphooligonucleotide + nucleoside 3'-phosphate  (intracellular)
   Genes: MetaCyc_GI9Z_37_MONOMER or MetaCyc_GI9Z_1772_MONOMER or MetaCyc_GI9Z_2879_MONOMER or MetaCyc_GI9Z_3549_MONOMER

430. Nucleoside-2',3'-cyclic-phosphate 3'-nucleotidohydrolase (MNXR56468_i), EC 3.1.4.16
   H2O + a nucleoside 2',3'-cyclic phosphate <-> H(+) + nucleoside 3'-phosphate  (intracellular)
   Genes: MetaCyc_GI9Z_208_MONOMER

431. ATP:nucleoside-diphosphate phosphotransferase (MNXR8314_i), EC 2.7.4.6
   H(+) + ATP + ribonucleoside diphosphate <-> ribonucleoside triphosphate + ADP  (intracellular)
   Genes: MetaCyc_GI9Z_818_MONOMER

432. MNXR20434_i, EC 2.7.7.42
   ATP + a glutamine synthase <-> diphosphate(3-) + adenylyl-glutamine synthase  (intracellular)
   Genes: MetaCyc_GI9Z_211_MONOMER

433. MNXR20777_i, EC 6.5.1.4
   diphosphate(3-) + Cyclic-Phosphate-Terminated-RNAs + AMP <-> 3-Prime-Phosphate-Terminated-RNAs + ATP  (intracellular)
   Genes: MetaCyc_GI9Z_3429_MONOMER

434. MNXR62640_i, EC 2.5.1.3
   2 H(+) + 2-Methyl-4-amino-5-hydroxymethylpyrimidine diphosphate + 2-(2-carboxy-4-methylthiazol-5-yl)ethyl phosphate <-> diphosphate(3-) + CO(2) + thiamine(1+) monophosphate(2-)  (intracellular)
   Genes: MetaCyc_GI9Z_3338_MONOMER

435. MNXR63793_i, EC 2.3.1.41
   H(+) + a hexanoyl-[acp] + malonyl-CoA <-> CoA + CO(2) + a 3-oxo-octanoyl-[acp]  (intracellular)
   Genes: MetaCyc_GI9Z_1039_MONOMER

436. MNXR23868_i, EC 1.1.1.100
   H(+) + NADPH + a 3-oxo-octanoyl-[acp] <-> a (R)-3-hydroxyoctanoyl-[acp] + NADP(+)  (intracellular)

437. MNXR20007_i, EC 4.2.1.59
   H2O + a trans oct-2-enoyl-[acp] <-> a (R)-3-hydroxyoctanoyl-[acp]  (intracellular)

438. MNXR23894_i
   H(+) + a cis-vaccen-2-enoyl-[acp] + NADPH <-> a cis-vaccenoyl-[acp] + NADP(+)  (intracellular)

439. MNXR37890_i, EC 3.1.2.14
   H(+) + cis-vaccenate + holo-[acyl-carrier protein] <-> a cis-vaccenoyl-[acp] + H2O  (intracellular)

440. 2-dehydro-D-gluconate:NADP+ 2-oxidoreductase (MNXR1609_i), EC 1.1.1.274
   H(+) + NADPH + 2,5-didehydro-D-gluconate <-> NADP(+) + 2-dehydro-D-gluconate  (intracellular)
   Genes: MetaCyc_GI9Z_266_MONOMER or MetaCyc_GI9Z_3246_MONOMER

441. RXN-14066
   betaine aldehyde + NADP(+) + H2O <-> 2 H(+) + betaine + NADPH  (intracellular)
   Genes: MetaCyc_GI9Z_3134_MONOMER

442. 5,6,7,8-tetrahydropteridine:NADP+ oxidoreductase (MNXR7654_i), EC 1.5.1.34
   H(+) + 6,7-dihydropteridine + NADPH <-> 5,6,7,8-tetrahydropteridine + NADP(+)  (intracellular)
   Genes: MetaCyc_GI9Z_2913_MONOMER

443. hydrogen:NADP+ oxidoreductase (MNXR56780_i), EC 1.12.1.2, 1.12.1.3
   H(+) + NADPH <-> NADP(+) + H2  (intracellular)
   Genes: MetaCyc_GI9Z_279_MONOMER or MetaCyc_GI9Z_280_MONOMER or MetaCyc_GI9Z_2525_MONOMER

444. MNXR62576_i
   2 H(+) + a reduced hydrogenase 3 <-> an oxidized hydrogenase 3 + H2  (intracellular)
   Genes: MetaCyc_GI9Z_279_MONOMER or MetaCyc_GI9Z_280_MONOMER or MetaCyc_GI9Z_591_MONOMER or MetaCyc_GI9Z_2525_MONOMER

445. MNXR22038_i
   H(+) + a reduced hydrogenase 3 + CO(2) <-> an oxidized hydrogenase 3 + formate  (intracellular)

446. GTP 7,8-8,9-dihydrolase (MNXR2834_i), EC 3.5.4.16
   H2O + GTP <-> H(+) + formate + 7,8-dihydroneopterin 3'-triphosphate(4-)  (intracellular)
   Genes: MetaCyc_GI9Z_1206_MONOMER

447. MNXR63855_i, EC 2.8.3.16
   formate + oxalyl-CoA(5-) <-> oxalate(2-) + formyl-CoA  (intracellular)
   Genes: MetaCyc_GI9Z_947_MONOMER

448. MNXR62057_i, EC 4.1.1.8
   H(+) + oxalyl-CoA(5-) <-> CO(2) + formyl-CoA  (intracellular)
   Genes: MetaCyc_GI9Z_948_MONOMER

449. MNXR61948_i, EC 3.1.2.10
   H2O + formyl-CoA <-> H(+) + CoA + formate  (intracellular)

450. MNXR37985_i
   H2O + 4-deoxy-4-formamido-α-L-arabinopyranosyl ditrans,octacis-undecaprenyl phosphate <-> 4-amino-4-deoxy-alpha-L-arabinopyranosyl ditrans,octacis-undecaprenyl phosphate + formate  (intracellular)

451. MNXR63857_i, EC 2.4.2.43
   2 4-amino-4-deoxy-alpha-L-arabinopyranosyl ditrans,octacis-undecaprenyl phosphate + Kdo2-lipid A(6-) <-> (beta-L-Ara4N)2-(KDO)2-lipid A(2-) + 2 ditrans,octacis-undecaprenyl phosphate  (intracellular)
   Genes: MetaCyc_GI9Z_1103_MONOMER

452. MNXR63867_i, EC 2.7.8.30
   UDP + 4-deoxy-4-formamido-α-L-arabinopyranosyl ditrans,octacis-undecaprenyl phosphate <-> UDP-4-deoxy-4-formamido-beta-L-arabinose + ditrans,octacis-undecaprenyl phosphate  (intracellular)
   Genes: MetaCyc_GI9Z_1106_MONOMER

453. MNXR36198_i, EC 2.7.8.13
   UDP-N-acetylmuramoyl-L-alanyl-gamma-D-glutamyl-L-lysyl-D-alanyl-D-alanine(3-) + ditrans,octacis-undecaprenyl phosphate <-> undecaprenyldiphosphonato-N-acetylmuramoyl-L-alanyl-D-gamma-glutamyl-L-lysyl-D-alanyl-D-alanine + UMP(2-)  (intracellular)
   Genes: MetaCyc_GI9Z_4638_MONOMER

454. MNXR37391_i, EC 2.7.8.13
   ditrans,octacis-undecaprenyl phosphate + UDP-N-acetylmuramoyl-L-alanyl-γ-D-glutamyl-L-lysyl-D-alanine <-> N-acetylmuramoyl-L-alanyl-γ-D-glutamyl-L-lysyl- D-alanyl-diphosphoundecaprenol + UMP(2-)  (intracellular)
   Genes: MetaCyc_GI9Z_4638_MONOMER

455. MNXR62354_i, EC 2.4.1.227
   H(+) + N-acetylmuramoyl-L-alanyl-D-glutamyl-L-lysyl-D-alanine-diphosphoundecaprenyl-N-acetylglucosamine + UDP <-> N-acetylmuramoyl-L-alanyl-γ-D-glutamyl-L-lysyl- D-alanyl-diphosphoundecaprenol + UDP-N-acetyl-alpha-D-glucosamine(2-)  (intracellular)
   Genes: MetaCyc_GI9Z_4641_MONOMER

456. Formyl-L-methionyl peptide amidohydrolase (MNXR7342_i), EC 3.5.1.88
   H2O + formyl-L-methionyl peptide <-> H(+) + formate + methionyl peptide  (intracellular)
   Genes: MetaCyc_GI9Z_3261_MONOMER

457. MNXR62335_i, EC 1.1.5.6
   H(+) + an electron-transfer-related quinone + formate <-> CO(2) + an electron-transfer-related quinol  (intracellular)
   Genes: MetaCyc_GI9Z_1921_MONOMER

458. MNXR49865_i, EC 1.1.5.3
   glycerone phosphate + an electron-transfer-related quinol <-> an electron-transfer-related quinone + sn-glycerol 3-phosphate(2-)  (intracellular)
   Genes: MetaCyc_GI9Z_1119_MONOMER or MetaCyc_GI9Z_1120_MONOMER or MetaCyc_GI9Z_1121_MONOMER or MetaCyc_GI9Z_3435_MONOMER

459. MNXR49244_i, EC 1.1.5.-
   pyruvate + an electron-transfer-related quinol <-> an electron-transfer-related quinone + (R)-lactate  (intracellular)
   Genes: MetaCyc_GI9Z_1984_MONOMER

460. MNXR61446_i, EC 1.1.2.5
   2 H(+) + 2 a reduced cytochrome c-553 + pyruvate <-> 2 an oxidized cytochrome c-553 + (R)-lactate  (intracellular)
   Genes: MetaCyc_GI9Z_1984_MONOMER

461. MNXR62064_i, EC 2.7.8.20
   an MDO-6-(glycerophospho)-D-glucose + 1,2-diacyl-sn-glycerol <-> an MDO-O-glucose + sn-glycerol 3-phosphate(2-)  (intracellular)
   Genes: MetaCyc_GI9Z_4502_MONOMER

462. MNXR63856_i
   sn-glycerol 1-phosphate(2-) + a diacylglycerol prolipoprotein <-> a prolipoprotein + sn-glycerol 3-phosphate(2-)  (intracellular)
   Genes: MetaCyc_GI9Z_461_MONOMER

463. MNXR61799_i, EC 3.4.23.36
   a prolipoprotein + H2O <-> a cleaved lipoprotein signal peptide + lipoprotein  (intracellular)
   Genes: MetaCyc_GI9Z_4575_MONOMER

464. RXN-13805
   hexadecanedioyl-CoA: C37H60N7O19P3S + sn-glycerol 3-phosphate(2-) <-> CoA + 1-C16:0-DCA-2-LPA: C19H35O9P  (intracellular)
   Genes: MetaCyc_GI9Z_205_MONOMER or MetaCyc_GI9Z_2356_MONOMER or MetaCyc_GI9Z_4059_MONOMER

465. RXN-14073
   glycerophosphoglycerol + H2O <-> alditol + sn-glycerol 3-phosphate(2-) + H(+)  (intracellular)

466. MNXR55516_i, EC 1.1.5.3, 1.1.99.5
   Ubiquinone-8 + sn-glycerol 3-phosphate(2-) <-> ubiquinol-8 + glycerone phosphate  (intracellular)
   Genes: MetaCyc_GI9Z_1119_MONOMER or MetaCyc_GI9Z_1120_MONOMER or MetaCyc_GI9Z_1121_MONOMER or MetaCyc_GI9Z_3435_MONOMER

467. MNXR21689_i
   fluoroacetaldehyde + glycerone phosphate <-> 5-fluoro-5-deoxy-d-ribulose-1-phosphate  (intracellular)

468. MNXR21688_i, EC 5.3.1.-
   5-fluoro-5-deoxy-D-ribose-1-phosphate <-> 5-fluoro-5-deoxy-d-ribulose-1-phosphate  (intracellular)

469. erythrulose-1-phosphate formaldehyde-lyase (glycerone-phosphate-forming) (MNXR7159_i), EC 4.1.2.2
   formaldehyde + glycerone phosphate <-> L-erythrulose 1-phosphate(2-)  (intracellular)
   Genes: MetaCyc_GI9Z_22_MONOMER

470. Phosphoenolpyruvate:glycerone phosphotransferase (MNXR1539_i), EC 2.7.1.121
   pyruvate + glycerone phosphate <-> glycerone + phosphoenolpyruvate  (intracellular)
   Genes: MetaCyc_GI9Z_2193_MONOMER or MetaCyc_GI9Z_2194_MONOMER or MetaCyc_GI9Z_2195_MONOMER or MetaCyc_GI9Z_4458_MONOMER or MetaCyc_GI9Z_4459_MONOMER

471. MNXR37937_i, EC 4.1.2.-
   glycerone + D-glyceraldehyde 3-phosphate <-> beta-D-fructofuranose 6-phosphate(2-)  (intracellular)
   Genes: MetaCyc_GI9Z_2686_MONOMER or MetaCyc_GI9Z_3989_MONOMER

472. MNXR37417_i, EC 2.7.1.4
   H(+) + ADP + beta-D-fructofuranose 6-phosphate(2-) <-> keto-D-fructose + ATP  (intracellular)
   Genes: MetaCyc_GI9Z_3066_MONOMER

473. MNXR24215_i, EC 3.1.3.-
   H2O + D-fructofuranose 1-phosphate(2-) <-> keto-D-fructose + phosphate  (intracellular)
   Genes: MetaCyc_GI9Z_625_MONOMER

474. MNXR61950_i, EC 2.7.1.69
   H2O + a [protein]-L-histidine + D-fructofuranose 1-phosphate(2-) <-> keto-D-fructose + 3'-phospho-L-histidine  (intracellular)
   Genes: MetaCyc_GI9Z_3992_MONOMER or MetaCyc_GI9Z_3995_MONOMER

475. MNXR61962_i, EC 5.3.1.5
   D-glucopyranose <-> keto-D-fructose  (intracellular)
   Genes: MetaCyc_GI9Z_3596_MONOMER

476. MNXR62005_i, EC 2.7.1.69
   3'-phospho-L-histidine + alpha-lactose <-> lactose 6-phosphate + a [protein]-L-histidine  (intracellular)
   Genes: MetaCyc_GI9Z_3992_MONOMER or MetaCyc_GI9Z_3995_MONOMER

477. MNXR19579_i, EC 2.7.13.3
   H(+) + a protein N-phospho-L-histidine + ADP <-> ATP + a [protein]-L-histidine  (intracellular)
   Genes: MetaCyc_GI9Z_529_MONOMER or MetaCyc_GI9Z_1141_MONOMER or MetaCyc_GI9Z_1538_MONOMER or MetaCyc_GI9Z_2512_MONOMER or MetaCyc_GI9Z_3061_MONOMER or MetaCyc_GI9Z_3700_MONOMER or MetaCyc_GI9Z_3912_MONOMER or MetaCyc_GI9Z_4165_MONOMER

478. MNXR61610_i, EC 2.7.1.69
   sucrose + 3'-phospho-L-histidine <-> a [protein]-L-histidine + sugar phosphate  (intracellular)
   Genes: MetaCyc_GI9Z_3992_MONOMER or MetaCyc_GI9Z_3995_MONOMER

479. MNXR61613_i, EC 2.7.3.9
   pyruvate + 3'-phospho-L-histidine <-> a [protein]-L-histidine + phosphoenolpyruvate  (intracellular)
   Genes: MetaCyc_GI9Z_3990_MONOMER or MetaCyc_GI9Z_903_MONOMER

480. Sugar-phosphate phosphohydrolase (MNXR59188_i), EC 3.1.3.23
   H2O + sugar phosphate <-> sucrose + phosphate  (intracellular)
   Genes: MetaCyc_GI9Z_3723_MONOMER or MetaCyc_GI9Z_3849_MONOMER

481. MNXR37936_i, EC 5.1.3.-
   beta-D-fructofuranose 6-phosphate(2-) <-> D-allulose-6-phosphate  (intracellular)
   Genes: MetaCyc_GI9Z_4126_MONOMER

482. MNXR24157_i, EC 5.3.1.-
   D-allose-6-phosphate <-> D-allulose-6-phosphate  (intracellular)

483. UDP-galactose:sn-glycerol-3-phosphate 2-alpha-D-galactosyltransferase (MNXR59194_i), EC 2.4.1.137
   H(+) + UDP + 2-(alpha-D-galactosyl)-sn-glycerol 3-phosphate(2-) <-> sn-glycerol 3-phosphate(2-) + UDP-alpha-D-galactose  (intracellular)
   Genes: MetaCyc_GI9Z_1324_MONOMER

484. MNXR63889_i
   H(+) + ADP + 3-(3-sn-phosphatidyl)-sn-glycerol 1-phosphate <-> ATP + sn-glycerol 3-phosphate(2-)  (intracellular)
   Genes: MetaCyc_GI9Z_1266_MONOMER

485. MNXR63879_i, EC 2.4.1.44
   H(+) + UDP + galactosyl-glucosyl-(heptosyl)3-Kdo2-lipid A-bisphosphate <-> UDP-alpha-D-galactose + glucosyl-(heptosyl)3-Kdo2-lipid A-bisphosphate  (intracellular)

486. MNXR37957_i, EC 2.7.1.-
   H(+) + ADP + glucosyl-(heptosyl)3-Kdo2-lipid A-bisphosphate <-> ATP + glucosyl-(heptosyl)3-Kdo2-lipid A-phosphate  (intracellular)

487. MNXR37956_i, EC 2.4.-.-
   H(+) + ADP + glucosyl-(heptosyl)3-Kdo2-lipid A-phosphate <-> ADP-L-glycero-beta-D-manno-heptose + glucosyl-(heptosyl)2-Kdo2-lipid A-phosphate  (intracellular)

488. MNXR37955_i, EC 2.7.1.-
   H(+) + ADP + glucosyl-(heptosyl)2-Kdo2-lipid A-phosphate <-> ATP + glucosyl-(heptosyl)2-Kdo2-lipid A  (intracellular)

489. MNXR63878_i, EC 2.4.1.-
   H(+) + UDP + glucosyl-(heptosyl)2-Kdo2-lipid A <-> UDP-D-glucose(2-) + (heptosyl)2-Kdo2-lipid A  (intracellular)

490. MNXR37951_i, EC 2.-.-.-
   H(+) + ADP + (heptosyl)2-Kdo2-lipid A <-> ADP-L-glycero-beta-D-manno-heptose + heptosyl-Kdo2-lipid A  (intracellular)
   Genes: MetaCyc_GI9Z_1440_MONOMER or MetaCyc_GI9Z_3645_MONOMER or MetaCyc_GI9Z_3646_MONOMER

491. MNXR37961_i, EC 2.4.-.-
   H(+) + ADP + lipid A-core <-> ADP-L-glycero-beta-D-manno-heptose + galactosyl-(glucosyl)3-(heptosyl)3-Kdo2-lipid A-bisphosphate  (intracellular)

492. MNXR63881_i, EC 2.4.1.58
   H(+) + UDP + galactosyl-(glucosyl)3-(heptosyl)3-Kdo2-lipid A-bisphosphate <-> UDP-D-glucose(2-) + galactosyl-(glucosyl)2-(heptosyl)3-Kdo2-lipid A-bisphosphate  (intracellular)
   Genes: MetaCyc_GI9Z_3650_MONOMER

493. MNXR63880_i, EC 2.4.1.73
   H(+) + UDP + galactosyl-(glucosyl)2-(heptosyl)3-Kdo2-lipid A-bisphosphate <-> UDP-D-glucose(2-) + galactosyl-glucosyl-(heptosyl)3-Kdo2-lipid A-bisphosphate  (intracellular)

494. MNXR61586_i, EC 2.4.1.58
   UDP + D-glucosyllipopolysaccharide <-> a lipopolysaccharide + UDP-D-glucose(2-)  (intracellular)
   Genes: MetaCyc_GI9Z_3650_MONOMER

495. MNXR61899_i, EC 2.4.1.12
   cellulose + UDP <-> cellulose + UDP-D-glucose(2-)  (intracellular)
   Genes: MetaCyc_GI9Z_3557_MONOMER or MetaCyc_GI9Z_3559_MONOMER or MetaCyc_GI9Z_3560_MONOMER

496. MNXR49662_i, EC 3.2.1.4
   cellodextrin <-> cellulose + H2O  (intracellular)
   Genes: MetaCyc_GI9Z_3558_MONOMER

497. MNXR61898_i, EC 2.4.1.29
   GDP(2-) + a 1,4-β-D-glucan <-> cellulose + GDP-D-glucose  (intracellular)
   Genes: MetaCyc_GI9Z_3557_MONOMER

498. MNXR37953_i, EC 2.4.-.-
   2 H(+) + ADP-L-glycero-beta-D-manno-heptose + Kdo2-lipid A(6-) <-> ADP + heptosyl-Kdo2-lipid A  (intracellular)

499. MNXR63796_i, EC 2.3.1.41
   H(+) + a dodecanoyl-[acp] + malonyl-CoA <-> CoA + CO(2) + a 3-oxo-myristoyl-[acp]  (intracellular)
   Genes: MetaCyc_GI9Z_1039_MONOMER

500. MNXR23878_i, EC 1.1.1.100
   H(+) + NADPH + a 3-oxo-myristoyl-[acp] <-> NADP(+) + an (3R)-3-hydroxymyristoyl-[acp]  (intracellular)

501. MNXR23879_i, EC 4.2.1.59
   H2O + a trans tetradec-2-enoyl-[acp] <-> an (3R)-3-hydroxymyristoyl-[acp]  (intracellular)
   Genes: MetaCyc_GI9Z_4733_MONOMER

502. MNXR38093_i, EC 2.3.1.191
   H(+) + UDP-2,3-bis(3-hydroxytetradecanoyl)-D-glucosamine(2-) + holo-[acyl-carrier protein] <-> UDP-3-O-[(3R)-3-hydroxytetradecanoyl]-D-glucosamine(1-) + an (3R)-3-hydroxymyristoyl-[acp]  (intracellular)
   Genes: MetaCyc_GI9Z_4732_MONOMER

503. RXN0-7021
   2-dehydro-L-idonate + NADPH + H(+) <-> L-idonate + NADP(+)  (intracellular)

504. MNXR6719_i, EC 1.1.1.128, 1.1.1.264
   H(+) + NADPH + 5-dehydro-D-gluconate <-> L-idonate + NADP(+)  (intracellular)
   Genes: MetaCyc_GI9Z_4316_MONOMER

505. MNXR21918_i, EC 1.1.1.264, 1.1.1.n8
   H(+) + NADH(2-) + 5-dehydro-D-gluconate <-> L-idonate + NAD(+)  (intracellular)
   Genes: MetaCyc_GI9Z_4316_MONOMER

506. MNXR20696_i, EC 1.16.1.-
   H(+) + Cu(+) + NAD(+) <-> NADH(2-) + Cu(2+)  (intracellular)
   Genes: MetaCyc_GI9Z_2337_MONOMER

507. MNXR22348_i
   NADH(2-) + H2O <-> (6S)-6beta-hydroxy-1,4,5,6-tetrahydronicotinamide adenine dinucleotide  (intracellular)

508. MNXR22349_i
   NADH(2-) + H2O <-> (6R)-6beta-hydroxy-1,4,5,6-tetrahydronicotinamide adenine dinucleotide  (intracellular)

509. RXN66-479
   phytenal: C20H38O + NAD(+) + H2O <-> phytenate: C20H37O2 + NADH(2-) + 2 H(+)  (intracellular)

510. MNXR37261_i, EC 1.14.13.83
   H2O + NAD(+) + precorrin-3B <-> H(+) + NADH(2-) + precorrin-3A(7-) + dioxygen  (intracellular)

511. Dihydrolipoamide:NAD+ oxidoreductase (MNXR55548_i), EC 1.8.1.4
   H(+) + NADH(2-) + lipoamide <-> (R)-dihydrolipoamide + NAD(+)  (intracellular)
   Genes: MetaCyc_GI9Z_4462_MONOMER or MetaCyc_GI9Z_4669_MONOMER

512. MNXR55828_i, EC 2.3.1.12
   (R)-dihydrolipoamide + acetyl-CoA(4-) <-> CoA + S-acetyldihydrolipoamide  (intracellular)
   Genes: MetaCyc_GI9Z_4668_MONOMER

513. MNXR22918_i, EC 1.8.1.4
   H(+) + NADH(2-) + an [apo BCAA dehydrogenase E2 protein] N6-lipoyl-L-lysine <-> an [apo BCAA dehydrogenase E2 protein] N6-dihydrolipoyl-L-lysine + NAD(+)  (intracellular)
   Genes: MetaCyc_GI9Z_4669_MONOMER

514. MNXR19382_i, EC 2.3.1.168
   isobutyryl-CoA + an [apo BCAA dehydrogenase E2 protein] N6-dihydrolipoyl-L-lysine <-> an [apo BCAA dehydrogenase E2 protein] N6-S-[2-methylpropanoyl]dihydrolipoyl-L-lysine + CoA  (intracellular)

515. MNXR61463_i, EC 1.2.4.4
   H(+) + 3-methyl-2-oxobutanoate + an [apo BCAA dehydrogenase E2 protein] N6-lipoyl-L-lysine <-> an [apo BCAA dehydrogenase E2 protein] N6-S-[2-methylpropanoyl]dihydrolipoyl-L-lysine + CO(2)  (intracellular)

516. MNXR63792_i, EC 2.3.1.41
   H(+) + a butyryl-[acp] + malonyl-CoA <-> CoA + CO(2) + a 3-oxo-hexanoyl-[acp]  (intracellular)
   Genes: MetaCyc_GI9Z_1039_MONOMER

517. MNXR37880_i, EC 2.3.1.41
   CO(2) + a 3-oxo-hexanoyl-[acp] + holo-[acyl-carrier protein] <-> a butyryl-[acp] + a malonyl-[acp]  (intracellular)
   Genes: MetaCyc_GI9Z_1039_MONOMER

518. MNXR23948_i, EC 1.3.1.9
   H(+) + NADH(2-) + a crotonyl-[acp] <-> a butyryl-[acp] + NAD(+)  (intracellular)
   Genes: MetaCyc_GI9Z_2046_MONOMER

519. MNXR61473_i, EC 1.8.1.4
   H(+) + NADH(2-) + a [lipoyl-carrier protein] N6-lipoyl-L-lysine <-> a [lipoyl-carrier protein] N6-dihydrolipoyl-L-lysine + NAD(+)  (intracellular)
   Genes: MetaCyc_GI9Z_4462_MONOMER or MetaCyc_GI9Z_4669_MONOMER

520. MNXR24110_i, EC 1.8.1.4
   H(+) + NADH(2-) + a [pyruvate dehydrogenase E2 protein] N6-lipoyl-L-lysine <-> a [pyruvate dehydrogenase E2 protein] N6-dihydrolipoyl-L-lysine + NAD(+)  (intracellular)
   Genes: MetaCyc_GI9Z_2640_MONOMER or MetaCyc_GI9Z_4462_MONOMER or MetaCyc_GI9Z_4667_MONOMER

521. MNXR24111_i, EC 2.3.1.12
   CoA + a [pyruvate dehydrogenase E2 protein] N6-S-acetyldihydrolipoyl-L-lysine <-> a [pyruvate dehydrogenase E2 protein] N6-dihydrolipoyl-L-lysine + acetyl-CoA(4-)  (intracellular)
   Genes: MetaCyc_GI9Z_2640_MONOMER or MetaCyc_GI9Z_4667_MONOMER or MetaCyc_GI9Z_4668_MONOMER

522. MNXR61851_i, EC 2.3.1.9
   CoA + acetoacetyl-CoA <-> 2 acetyl-CoA(4-)  (intracellular)
   Genes: MetaCyc_GI9Z_1136_MONOMER or MetaCyc_GI9Z_445_MONOMER

523. Acyl-CoA:beta-D-galactoside 6-acetyltransferase (MNXR35737_i), EC 2.3.1.18
   CoA + 6-O-acetyl-beta-D-galactoside <-> acetyl-CoA(4-) + a beta-D-galactoside  (intracellular)
   Genes: MetaCyc_GI9Z_3106_MONOMER

524. MNXR19386_i, EC 2.3.1.180
   CoA + CO(2) + an acetoacetyl-[acp] <-> acetyl-CoA(4-) + a malonyl-[acp]  (intracellular)
   Genes: MetaCyc_GI9Z_2355_MONOMER

525. MNXR64018_i, EC 2.3.1.41
   a cis-delta19-C38:1-[acp] + a malonyl-[acp] <-> a cis-delta21-3-oxo-C40:1-[acp] + CO(2) + holo-[acyl-carrier protein]  (intracellular)
   Genes: MetaCyc_GI9Z_1039_MONOMER

526. MNXR64043_i, EC 1.1.1.100
   H(+) + a cis-delta21-3-oxo-C40:1-[acp] + NADPH <-> a cis-delta21-3-hydroxyC40:1-[acp] + NADP(+)  (intracellular)

527. RXN0-7020
   2,5-didehydro-D-gluconate + NADPH + H(+) <-> 2-dehydro-L-idonate + NADP(+)  (intracellular)

528. 5-dehydro-D-gluconate:NADP+ 2-oxidoreductase (MNXR10005_i), EC 1.1.1.-, 1.1.1.215
   H(+) + NADPH + 2,5-didehydro-D-gluconate <-> NADP(+) + 5-dehydro-D-gluconate  (intracellular)

529. MNXR62989_i, EC 1.1.1.100
   H(+) + NADPH + 3-oxo-docosapentaenoyl-CoA <-> NADP(+) + 3-hydroxy-docosapentaenoyl-CoA  (intracellular)
   Genes: MetaCyc_GI9Z_2353_MONOMER

530. MNXR24442_i, EC 1.1.1.100
   NADPH + a 3-oxo-behenoyl-[acp] <-> NADP(+) + a (R)-3-hydroxybehenoyl-[acp]  (intracellular)
   Genes: MetaCyc_GI9Z_2353_MONOMER

531. MNXR19616_i, EC 1.1.1.100
   H(+) + NADPH + a 3-oxoacyl-[acp] <-> NADP(+) + a (3R)-3-hydroxyacyl-[acyl-carrier protein]  (intracellular)
   Genes: MetaCyc_GI9Z_2353_MONOMER

532. MNXR19611_i, EC 4.2.1.59
   H2O + a trans-2-enoyl-[acyl-carrier protein] <-> a (3R)-3-hydroxyacyl-[acyl-carrier protein]  (intracellular)

533. MNXR21510_i, EC 1.1.1.100
   H(+) + a 3-oxo-pimelyl-[acp] methyl ester + NADPH <-> a 3R-hydroxypimelyl-[acp] methyl ester + NADP(+)  (intracellular)

534. MNXR21511_i, EC 4.2.1.59
   a 3R-hydroxypimelyl-[acp] methyl ester <-> an enoylpimelyl-[acp] methyl ester + H2O  (intracellular)

535. MNXR64037_i, EC 1.1.1.100
   H(+) + a cis,cis-delta9,21-3-oxo-C40:2-[acp] + NADPH <-> a cis,cis-delta9,21-3-hydroxyC40:2-[acp] + NADP(+)  (intracellular)
   Genes: MetaCyc_GI9Z_2353_MONOMER

536. MNXR20965_i, EC 1.1.1.100
   H(+) + a 3-oxo-cis-Δ7-tetradecenoyl-[acp] + NADPH <-> a 3R-hydroxy cis Δ7-tetradecenoyl-[acp] + NADP(+)  (intracellular)
   Genes: MetaCyc_GI9Z_2353_MONOMER

537. MNXR20966_i, EC 4.2.1.59
   a 3R-hydroxy cis Δ7-tetradecenoyl-[acp] <-> a trans-Δ3-cis-Δ7-tetradecenoyl-[acp] + H2O  (intracellular)

538. MNXR64025_i, EC 1.1.1.100
   H(+) + a cis,cis-delta17,35-3-oxo-C54:2-[acp] + NADPH <-> a cis,cis-delta17,35-3-hydroxyC54:2-[acp] + NADP(+)  (intracellular)
   Genes: MetaCyc_GI9Z_2353_MONOMER

539. MNXR64058_i, EC 1.1.1.100
   H(+) + a cis,cis-delta5,17-3-oxo-C36:2-[acp] + NADPH <-> a cis,cis-delta5,17-3-hydroxyC36:2[acp] + NADP(+)  (intracellular)
   Genes: MetaCyc_GI9Z_2353_MONOMER

540. MNXR64075_i, EC 1.1.1.100
   H(+) + a cis,cis-delta11,23-3-oxo-C42:2-[acp] + NADPH <-> a cis,cis-delta11,23-3-hydroxyC42:2-[acp] + NADP(+)  (intracellular)
   Genes: MetaCyc_GI9Z_2353_MONOMER

541. MNXR23861_i, EC 1.1.1.100
   H(+) + NADPH + an acetoacetyl-[acp] <-> NADP(+) + a (R)-3-hydroxybutanoyl-[acp]  (intracellular)
   Genes: MetaCyc_GI9Z_2353_MONOMER

542. MNXR20006_i, EC 4.2.1.59
   H2O + a crotonyl-[acp] <-> a (R)-3-hydroxybutanoyl-[acp]  (intracellular)

543. MNXR64086_i, EC 1.1.1.100
   H(+) + a cis-delta17-3-oxo-C36:1-[acp] + NADPH <-> a cis-delta17-3-hydroxyC36:1-[acp] + NADP(+)  (intracellular)

544. MNXR21506_i, EC 1.1.1.100
   H(+) + a 3-oxo-glutaryl-[acp] methyl ester + NADPH <-> a 3R-hydroxyglutaryl-[acp] methyl ester + NADP(+)  (intracellular)

545. MNXR21507_i, EC 4.2.1.59
   a 3R-hydroxyglutaryl-[acp] methyl ester <-> an enoylglutaryl-[acp] methyl ester + H2O  (intracellular)